Pathway: Nitrogen cycle - Tropicibacter oceani
KEGG pathway try01310
Organism: Tropicibacter oceani (Prokaryotes > Bacteria > Alphaproteobacteria > Tropicibacter)
Derived from the reference map by orthology, which does not show that the pathway is active here.
Class: Pathway map

[Assimilatory nitrate reduction, nitrate => ammonia (module M00531, complete in this genome)]
1. Nitrate => Nitrite. Nitrite + Acceptor + H2O <=> Nitrate + Reduced acceptor (R00798, EC 1.7.99.-). Catalysed by assimilatory nitrate reductase catalytic subunit: QF118_08880; nitrate reductase (cytochrome): napA (QF118_17195); nitrate reductase (cytochrome), electron transfer subunit: QF118_17210.
2. Nitrite => Ammonia. Ammonia + 3 NAD+ + 2 H2O <=> Nitrite + 3 NADH + 3 H+ (R00787, EC 1.7.1.4). Catalysed by nitrite reductase [NAD(P)H] small subunit: nirD (QF118_08875); nitrite reductase [NAD(P)H] large subunit: nirB (QF118_08870). Alternatively: Ammonia + 3 NADP+ + 2 H2O <=> Nitrite + 3 NADPH + 3 H+ (R00789, EC 1.7.1.4). Catalysed by nitrite reductase [NAD(P)H] small subunit: nirD; nitrite reductase [NAD(P)H] large subunit: nirB.

[Denitrification, nitrate => nitrogen (module M00529, partly present)]
1. Nitrate => Nitrite. Reaction R00798 (QF118_08880, napA, QF118_17210), as in step 1 of module M00531.
Alternative to step 1: Nitrate => Nitrite. 2 Ferrocytochrome + Nitrate <=> 2 Ferricytochrome + Nitrite + H2O (R03071, EC 1.9.6.1). Catalysed by nitrate reductase (cytochrome): napA.
2. Nitrite => Nitric oxide. Reaction R00783 or R00785. No gene is listed for this step.
3. Nitric oxide => Nitrous oxide. 2 Nitric oxide + 2 Ferrocytochrome c + 2 H+ <=> Nitrous oxide + 2 Ferricytochrome c + H2O (R00294, EC 1.7.2.5). Catalysed by nitric oxide reductase subunit C: QF118_08745; nitric oxide reductase subunit B: QF118_08750.
4. Nitrous oxide => Nitrogen. Nitrogen + 2 Ferricytochrome c + H2O <=> Nitrous oxide + 2 Ferrocytochrome c + 2 H+ (R02804, EC 1.7.2.4). Catalysed by nitrous-oxide reductase: nosZ (QF118_11630).

[Modules complete in this genome]
Assimilatory nitrate reduction, nitrate => ammonia (M00531)
